889201.20 (emmamglass/ProbioticsAndWomensHealth): Cysteine and methionine metabolism
Organism: Streptococcus cristatus ATCC 51100
25 reactions and 28 genes.
The model file names no subsystems; reactions are grouped by the subsystem or pathway that their identifiers have in BiGG, VMH, KEGG or MetaCyc, so a group may be only a fragment of its pathway.
Gene identifiers with a prefix, such as soi:I872_05370, appear to be sequence matches in KEGG and can belong to other species.

reaction | equation | compartment | EC | gene rule | PMID
rxn33981_c: Homoserine O-Succinyltransferase | Succinyl-CoA + L-Homoserine => O-Succinyl-L-homoserine + CoA | cytosol | 2.3.1.46 | soi:I872_05370 | -
rxn27994_c: METBALT-RXN | H2O + O-Succinyl-L-homoserine => NH3 + Succinate + H+ + 2-Oxobutyrate | cytosol | 2.5.1.48, 4.3.1.- | soi:I872_05885 | -
rxn28045_c: O-Succinylhomoserine (Thiol)-Lyase | L-Cysteine + O-Succinyl-L-homoserine => Succinate + H+ + (2R)-2-azaniumyl-4-{[(2R)-2-azaniumyl-2-carboxylatoethyl]sulfanyl}butanoate | cytosol | 2.5.1.48, 4.2.99.9 | soi:I872_05885 | -
rxn30634_c: Beta-cystathionase | (2R)-2-azaniumyl-4-{[(2R)-2-azaniumyl-2-carboxylatoethyl]sulfanyl}butanoate + H2O => NH3 + Pyruvate + Homocysteine | cytosol | 4.4.1.8 | soi:I872_05880 or fia:NA23_01565 | -
rxn02229_c: 3-Mercaptopyruvate:cyanide sulfurtransferase | Mercaptopyruvate + Sulfite <=> Pyruvate + H2S2O3 | cytosol | 2.8.1.2 | frc:KX01_414 | -
rxn01735_c: L-Cystine L-Cysteine-Lyase (Deaminating) | L-Cystine + H2O <=> Thiocysteine + NH3 + Pyruvate | cytosol | 4.4.1.1, 4.4.1.8 | soi:I872_05880 or fia:NA23_01565 | -
rxn35345_c: 5-Methyltetrahydrofolate:L-homocysteine S-methyltransferase | Homocysteine + 5-Methyltetrahydrofolate <=> L-Methionine + Tetrahydrofolate | cytosol | 2.1.1.13 | daa:AKL17_2636 | -
rxn06077_c: L-methionine:oxidized-thioredoxin S-oxidoreductase | H2O + L-Methionine + trdox <=> L-Methionine S-oxide + trdrd | cytosol | 1.8.4.13, 1.8.4.14 | soi:I872_03325 | -
rxn32249_c: 2-keto-4-methylthiobutyrate transamination | 4-methylthio 2-oxobutyrate + L-Glutamate <=> 2-Oxoglutarate + L-Methionine | cytosol | 2.6.1.5, 2.6.1.57 | mdv:C5Q96_00430 | -
rxn28979_c: Methionine Adenosyltransferase | H2O + ATP + L-Methionine => Phosphate + PPi + S-Adenosyl-L-methionine + H+ | cytosol | 2.5.1.6 | soi:I872_01960 | -
rxn35283_c: DNA (cytosine-5-)-methyltransferase | S-Adenosyl-L-methionine + DNA cytosine <=> S-Adenosyl-homocysteine + DNA 5-methylcytosine + H+ | cytosol | 2.1.1.37 | fpy:FPG101_03045 or dsw:QR90_05065 or smb:smi_0787 or mgy:MGMSRv2__4029 or rto:RTO_14860 or hpi:hp908_0057 | -
rxn00143_c: S-Adenosyl-L-homocysteine homocysteinylribohydrolase | H2O + S-Adenosyl-homocysteine <=> S-Ribosylhomocysteine + Adenine | cytosol | 3.2.2.9 | soi:I872_06285 or bbe:BBR47_41630 | -
rxn30734_c: 5'-methylthioadenosine nucleosidase | 5-Methylthioadenosine + H2O <=> 5-Methylthio-D-ribose + Adenine | cytosol | 3.2.2.16, 3.2.2.9 | soi:I872_06285 or bbe:BBR47_41630 | -
rxn01022_c: S-Methyl-5'-Thioadenosine:Phosphate S-Methyl-5-Thio-Alpha-D-Ribosyl-Transferase | methylthioribose-1-phosphate + Adenine => Phosphate + 5-Methylthioadenosine | cytosol | 2.4.2.28 | thef:E1B22_09150 | -
rxn14169_c: S-(5-deoxy-D-ribos-5-yl)-L-homocysteine homocysteine-lyase[(4S)-4,5-dihydroxypentan-2,3-dione-forming] | S-Ribosylhomocysteine => N-(3-Oxododecanoyl)homoserine lactone + Homocysteine | cytosol | 4.4.1.21 | soi:I872_07785 | -
rxn00452_c: S-Adenosyl-L-methionine:L-homocysteine S-methyltransferase | S-Adenosyl-L-methionine + Homocysteine => S-Adenosyl-homocysteine + L-Methionine + H+ | cytosol | 2.1.1.10 | soi:I872_03095 | -
rxn35284_c: 5-Methyltetrahydropteroyltriglutamate---Homocysteine S-Methyltransferase | Homocysteine + 5-Methyltetrahydropteroyltri-L-glutamate => L-Methionine + Tetrahydropteroyltri-L-glutamate | cytosol | 2.1.1.14 | soi:I872_01140 | -
rxn01303_c: Acetyl-CoA:L-homoserine O-acetyltransferase | Acetyl-CoA + L-Homoserine => O-Acetyl-L-homoserine + CoA | cytosol | 2.3.1.31 | soi:I872_05370 | -
rxn35281_c: O-Acetyl-L-Homoserine:Hydrogen Sulfide S-(3-Amino-3-Carboxypropyl)Transferase | H2S + O-Acetyl-L-homoserine => Acetate + Homocysteine | cytosol | 2.5.1.49, 4.2.99.10 | ssa:SSA_0855 | -
rxn33298_c: O-Acetyl-L-Homoserine Succinate-Lyase (Adding Cysteine) | L-Cysteine + O-Acetyl-L-homoserine => Acetate + H+ + Cystathionine | cytosol | 2.5.1.48 | soi:I872_05885 | -
rxn02228_c: 3-Mercaptolactate:NAD+ oxidoreductase | 3-Mercaptolactate + NAD <=> NADH + H+ + Mercaptopyruvate | cytosol | 1.1.1.27 | stv:V470_03880 | -
rxn00426_c: L-Serine hydro-lyase (deaminating) | L-Serine <=> Dehydroalanine + H2O | cytosol | 4.3.1.17 | soi:I872_10650 or soi:I872_10655 | -
rxn27109_c: Serine Acetyltransferase | Acetyl-CoA + L-Serine <=> CoA + O-Acetyl-L-serine | cytosol | 2.3.1.30 | soi:I872_01480 or mpl:Mpal_1220 | -
rxn32343_c: Cysteine Synthase | H2S + O-Acetyl-L-serine => Acetate + L-Cysteine | cytosol | 2.5.1.47, 2.5.1.65 | soi:I872_06065 | -
rxn33352_c: L-Cysteine Hydrogen-Sulfide-Lyase (Deaminating; Pyruvate-Forming) | H2O + L-Cysteine => NH3 + Pyruvate + H+ + H2S | cytosol | 4.1.99.1, 4.4.1.1, 4.4.1.28 | soi:I872_05880 or fia:NA23_01565 | -

Genes: fpy:FPG101_03045, dsw:QR90_05065, smb:smi_0787, mgy:MGMSRv2__4029, rto:RTO_14860, hpi:hp908_0057, frc:KX01_414, soi:I872_06285, bbe:BBR47_41630, soi:I872_06065, soi:I872_05370, stv:V470_03880, daa:AKL17_2636, soi:I872_05880, fia:NA23_01565, soi:I872_10650, soi:I872_10655, soi:I872_07785, soi:I872_03325, soi:I872_01480, mpl:Mpal_1220, ssa:SSA_0855, soi:I872_03095, thef:E1B22_09150, soi:I872_01140, mdv:C5Q96_00430, soi:I872_05885, soi:I872_01960